AGORA2 Staphylococcus epidermidis SK135: Phenylalanine metabolism
Organism: Staphylococcus epidermidis SK135
13 reactions and 15 genes.

reaction | equation | compartment | EC | gene rule | PMID
3-deoxy-D-arabino-heptulosonate 7-phosphate synthetase | D-Erythrose 4-phosphate + H2O + Phosphoenolpyruvate -> 2-Dehydro-3-deoxy-D-arabino-heptonate 7-phosphate + phosphate | cytosol | 4.1.2.15 | unknown genes and HMPREF0797_RS04975 | -
3-dehydroquinate synthase | 2-Dehydro-3-deoxy-D-arabino-heptonate 7-phosphate -> 3-Dehydroquinate + phosphate | cytosol | 4.2.3.4 | HMPREF0797_RS03775 or aroB [WP_001831320.1] | -
3-dehydroquinate dehydratase, irreversible | 3-Dehydroquinate -> 3-Dehydroshikimate + H2O | cytosol | 4.2.1.10 | HMPREF0797_RS06225 | -
shikimate dehydrogenase | 3-Dehydroshikimate + H+ + NADPH <-> NADP+ + Shikimate | cytosol | 1.1.1.25 | HMPREF0797_RS04370 or aroE [WP_001831091.1] | -
shikimate kinase | ATP + Shikimate -> ADP + H+ + Shikimate 5-phosphate | cytosol | 2.7.1.71 | 596317.3.1578_1.peg | -
3-phosphoshikimate 1-carboxyvinyltransferase | Phosphoenolpyruvate + Shikimate 5-phosphate <-> 5-O-(1-Carboxyvinyl)-3-phosphoshikimate + phosphate | cytosol | 2.5.1.19 | 596317.3.1644_6.peg | -
chorismate synthase | 5-O-(1-Carboxyvinyl)-3-phosphoshikimate -> chorismate + phosphate | cytosol | 4.2.3.5 | 596317.3.1642.peg | -
chorismate mutase | chorismate -> Prephenate | cytosol | 5.4.99.5 | 596317.3.1382_10.peg | -
L-arogenate:2-oxoglutarate aminotransferase | L-Arogenate + Oxaloacetate <-> L-aspartate + Prephenate | cytosol | 2.6.1.57 | 596317.3.1232_17_20.peg or 596317.3.1232_17_20.peg or 596317.3.47_21.peg | -
prephenate dehydratase | H+ + Prephenate -> CO2 + H2O + keto-phenylpyruvate | cytosol | 4.2.1.51 | 596317.3.68_13.peg | -
D-Phenylalanine:2-oxoglutarate aminotransferase | 2-Oxoglutarate + D-Phenylalanine <-> D-Glutamate + keto-phenylpyruvate | cytosol | - | dat [WP_001830829.1] | -
Phenylalanine Transaminase | 2-Oxoglutarate + L-phenylalanine <-> L-glutamate + keto-phenylpyruvate | cytosol | 2.6.1.1, 2.6.1.42, 2.6.1.5, 2.6.1.57, 2.6.1.58, 2.6.1.9 | 596317.3.1232_17_20.peg or 596317.3.1232_17_20.peg or 596317.3.47_21.peg | -
2-oxopent-4-enoate hydratase | H2O + 2-Oxopent-4-enoate -> 4-Hydroxy-2-oxopentanoate | cytosol | 4.2.1.80 | WP_002455900.1 | -